Lysine biosynthesis in Bartonella tribocorum (strain CIP 105476 / IBS 506)
Subsystem of Path2Models BMID000000140298, a genome-scale metabolic model of Bartonella tribocorum (strain CIP 105476 / IBS 506). It holds 16 reactions and 24 genes.
The model assigns no subsystems; reactions are grouped by the KEGG pathway of their KEGG reaction, so a group may be only a fragment of its pathway. Arrows are two-way because the pipeline did not curate directions.

1. ATP:L-aspartate 4-phosphotransferase (MNXR861_i), EC 2.7.2.4
   ATP + L-aspartate(1-) ⇌ 4-phosphonato-L-aspartic acid(2-) + ADP  (intracellular)
   Genes: Btr_0613 or MetaCyc_GJEK_549_MONOMER
   KEGG R00480

2. L-Aspartate-4-semialdehyde:NADP+ oxidoreductase (phosphorylating) (MNXR832_i), EC 1.2.1.11
   H(+) + 4-phosphonato-L-aspartic acid(2-) + NADPH ⇌ L-aspartate 4-semialdehyde + NADP(+) + phosphate  (intracellular)
   Genes: Btr_1768 or MetaCyc_GJEK_1564_MONOMER
   KEGG R02291

3. L-Homoserine:NAD+ oxidoreductase (MNXR3044_i), EC 1.1.1.3
   H(+) + NADH(2-) + L-aspartate 4-semialdehyde ⇌ L-homoserine zwitterion + NAD(+)  (intracellular)
   Genes: Btr_1379
   KEGG R01773

4. L-homoserine:NADP+ oxidoreductase (MNXR3045_i), EC 1.1.1.3
   H(+) + L-aspartate 4-semialdehyde + NADPH ⇌ L-homoserine zwitterion + NADP(+)  (intracellular)
   Genes: Btr_1379 or MetaCyc_GJEK_1247_MONOMER or MetaCyc_GJEK_1573_MONOMER
   KEGG R01775

5. 2,3,4,5-Tetrahydrodipicolinate:NADP+ oxidoreductase (MNXR1556_i), EC 1.3.1.26
   H(+) + NADPH + (S)-2,3-dihydrodipicolinate ⇌ (S)-2,3,4,5-tetrahydrodipicolinate(2-) + NADP(+)  (intracellular)
   Genes: Btr_1893
   KEGG R04199

6. 2,3,4,5-Tetrahydrodipicolinate:NAD+ oxidoreductase (MNXR15595_i), EC 1.3.1.26
   H(+) + NADH(2-) + (S)-2,3-dihydrodipicolinate ⇌ (S)-2,3,4,5-tetrahydrodipicolinate(2-) + NAD(+)  (intracellular)
   Genes: Btr_1893
   KEGG R04198

7. Succinyl-CoA:2,3,4,5-tetrahydropyridine-2,6-dicarboxylate N-succinyltransferase (MNXR5036_i), EC 2.3.1.117
   H2O + (S)-2,3,4,5-tetrahydrodipicolinate(2-) + succinyl-CoA(5-) ⇌ CoA + L-2-succinylamino-6-oxoheptanedioate(3-)  (intracellular)
   Genes: Btr_0075
   KEGG R04365

8. N-Succinyl-L-2,6-diaminoheptanedioate:2-oxoglutarate amino-transferase (MNXR32377_i), EC 2.6.1.17
   L-2-succinylamino-6-oxoheptanedioate(3-) + L-glutamate ⇌ N-(3-carboxylatopropionyl)-LL-2,6-diaminopimelate(2-) + 2-oxoglutarate  (intracellular)
   Genes: Btr_0115 or MetaCyc_GJEK_101_MONOMER
   KEGG R04475

9. N-Succinyl-LL-2,6-diaminoheptanedioate amidohydrolase (MNXR4792_i), EC 3.5.1.18
   succinate(2-) + (2S,6S)-2,6-diaminopimelic acid dizwitterion ⇌ N-(3-carboxylatopropionyl)-LL-2,6-diaminopimelate(2-) + H2O  (intracellular)
   Genes: Btr_0051 or MetaCyc_GJEK_48_MONOMER
   KEGG R02734

10. R04336 (MNXR15641_i), EC 3.5.99.-
   H(+) + H2O + (S)-2,3,4,5-tetrahydrodipicolinate(2-) ⇌ (S)-2-amino-6-oxopimelate  (intracellular)
   KEGG R04336

11. L-aspartate-4-semialdehyde hydro-lyase [adding pyruvate and cyclizing; (2S,4S)-4-hydroxy-2,3,4,5-tetrahydrodipicolinate-forming] (MNXR61396_i), EC 4.3.3.-, 4.3.3.7
   pyruvate + L-aspartate 4-semialdehyde ⇌ H(+) + H2O + (4S)-4-hydroxy-2,3,4,5-tetrahydro-(2S)-dipicolinate  (intracellular)
   Genes: Btr_0777 or MetaCyc_GJEK_690_MONOMER
   KEGG R10147

12. UDP-N-acetylmuramoyl-L-alanyl-D-glutamyl-meso-2,6-diaminoheptanedioate:D-alanyl-D-alanine ligase(ADP-forming) (MNXR5251_i), EC 6.3.2.10, 6.3.2.15
   H(+) + UDP-N-acetylmuramoyl-L-alanyl-D-glutamyl-6-carboxy-L-lysyl-D-alanyl-D-alanine + ADP + phosphate ⇌ UDP-N-acetylmuramoyl-L-alanyl-D-gamma-glutamyl-meso-2,6-diaminoheptanedioate(4-) + ATP + D-alanyl-D-alanine  (intracellular)
   Genes: Btr_1595 or MetaCyc_GJEK_1444_MONOMER
   KEGG R04617

13. UDP-N-acetylmuramoyl-L-alanyl-D-glutamate:(L)-meso-2,6-diaminoheptanedioate gamma-ligase (ADP-forming) (MNXR5186_i), EC 6.3.2.13
   H(+) + UDP-N-acetylmuramoyl-L-alanyl-D-gamma-glutamyl-meso-2,6-diaminoheptanedioate(4-) + ADP + phosphate ⇌ ATP + meso-2,6-diaminopimelic acid dizwitterion + UDP-N-acetylmuramoyl-L-alanyl-D-glutamate(4-)  (intracellular)
   Genes: Btr_1596 or MetaCyc_GJEK_1445_MONOMER
   KEGG R02788

14. LL-2,6-Diaminoheptanedioate 2-epimerase (MNXR1432_i), EC 5.1.1.7
   (2S,6S)-2,6-diaminopimelic acid dizwitterion ⇌ meso-2,6-diaminopimelic acid dizwitterion  (intracellular)
   Genes: Btr_2682 or MetaCyc_GJEK_2136_MONOMER
   KEGG R02735

15. meso-2,6-diaminoheptanedioate carboxy-lyase (L-lysine-forming) (MNXR1430_i), EC 4.1.1.20
   H(+) + meso-2,6-diaminopimelic acid dizwitterion ⇌ CO(2) + L-lysinium(1+)  (intracellular)
   Genes: Btr_2591 or MetaCyc_GJEK_2050_MONOMER
   KEGG R00451

16. 2-Hydroxybutane-1,2,4-tricarboxylate hydro-lyase (MNXR3441_i), EC 4.2.1.114, 4.2.1.36, 4.2.1.79
   H2O + but-1-ene-1,2,4-tricarboxylate ⇌ (2R)-homocitrate  (intracellular)
   Genes: Btr_0126
   KEGG R03444

Genes: Btr_0613, MetaCyc_GJEK_549_MONOMER, Btr_1768, MetaCyc_GJEK_1564_MONOMER, Btr_1379, MetaCyc_GJEK_1247_MONOMER, MetaCyc_GJEK_1573_MONOMER, Btr_1595, MetaCyc_GJEK_1444_MONOMER, Btr_0777, MetaCyc_GJEK_690_MONOMER, Btr_1893, Btr_0075, Btr_0115, MetaCyc_GJEK_101_MONOMER, Btr_0051, MetaCyc_GJEK_48_MONOMER, Btr_2682, MetaCyc_GJEK_2136_MONOMER, Btr_2591, MetaCyc_GJEK_2050_MONOMER, Btr_1596, MetaCyc_GJEK_1445_MONOMER, Btr_0126